Purine and Pyrimidine Biosynthesis in Achromobacter xylosoxidans
Subsystem of Achromobacter xylosoxidans GCA_022488505.1 (cristalzucsd/Achromobacter_xylosoxidans), a genome-scale metabolic model of Achromobacter xylosoxidans. It holds 27 reactions and 22 genes.
The model file names no subsystems; reactions are grouped by the subsystem or pathway that their identifiers have in BiGG, VMH, KEGG or MetaCyc, so a group may be only a fragment of its pathway.

1. Dihydroorotase, EC 3.5.2.3
   (S)-Dihydroorotate + H2O <-> H+ + N-Carbamoyl-L-aspartate  (cytoplasm)
   Genes: G_MCH4588943__46__1 [MCH4588943.1]

2. Orotidine-5'-phosphate decarboxylase, EC 4.1.1.23
   H+ + Orotidine 5'-phosphate -> UMP + CO2  (cytoplasm)
   Genes: G_MCH4584415__46__1 [MCH4584415.1]

3. Orotate phosphoribosyltransferase, EC 2.4.2.10
   Orotidine 5'-phosphate + Diphosphate <-> 5-Phospho-alpha-D-ribose 1-diphosphate + Orotate  (cytoplasm)
   Genes: G_MCH4589356__46__1 [MCH4589356.1]

4. Glutamine phosphoribosyldiphosphate amidotransferase, EC 2.4.2.14
   L-Glutamine + H2O + 5-Phospho-alpha-D-ribose 1-diphosphate -> Diphosphate + L-Glutamate + 5-Phospho-beta-D-ribosylamine  (cytoplasm)
   Genes: G_MCH4589990__46__1 [MCH4589990.1] or G_MCH4589990__46__1 [MCH4589990.1]

5. Phosphoribosylglycinamide synthase, EC 6.3.4.13
   ATP + Glycine + 5-Phospho-beta-D-ribosylamine <-> H+ + ADP + Phosphate + N1-(5-Phospho-D-ribosyl)glycinamide  (cytoplasm)
   Genes: G_MCH4588338__46__1 [MCH4588338.1]

6. Phosphoribosylglycinamide formyltransferase, EC 2.1.2.2
   10-Formyltetrahydrofolate + N1-(5-Phospho-D-ribosyl)glycinamide <-> H+ + 5,6,7,8-Tetrahydrofolate + N2-Formyl-N1-(5-phospho-D-ribosyl)glycinamide  (cytoplasm)
   Genes: G_MCH4586036__46__1 [MCH4586036.1]

7. Phosphoribosylformylglycinamidine synthase, EC 6.3.5.3
   ATP + L-Glutamine + H2O + N2-Formyl-N1-(5-phospho-D-ribosyl)glycinamide -> 2-(Formamido)-N1-(5-phospho-D-ribosyl)acetamidine + H+ + ADP + Phosphate + L-Glutamate  (cytoplasm)
   Genes: G_MCH4589928__46__1 [MCH4589928.1] or G_MCH4589928__46__1 [MCH4589928.1]

8. Phosphoribosylaminoimidazole synthase, EC 6.3.3.1
   2-(Formamido)-N1-(5-phospho-D-ribosyl)acetamidine + ATP -> 2 H+ + ADP + 5-amino-1-(5-phospho-D-ribosyl)imidazole + Phosphate  (cytoplasm)
   Genes: G_MCH4589402__46__1 [MCH4589402.1]

9. Phosphoribosylaminoimidazole carboxylase, EC 6.3.4.18
   5-amino-1-(5-phospho-D-ribosyl)imidazole + ATP + Bicarbonate -> H+ + ADP + Phosphate + 5-phosphoribosyl-5-carboxyaminoimidazole  (cytoplasm)
   Genes: G_MCH4587063__46__1 [MCH4587063.1]

10. Phosphoribosylaminoimidazole carboxylase (mutase rxn), EC 5.4.99.18
   5-amino-1-(5-phospho-D-ribosyl)imidazole-4-carboxylate <-> 5-phosphoribosyl-5-carboxyaminoimidazole  (cytoplasm)
   Genes: G_MCH4587064__46__1 [MCH4587064.1]

11. Phosphoribosylaminoimidazolecarboxamide formyltransferase, EC 2.1.2.3
   10-Formyltetrahydrofolate + 5-Amino-1-(5-Phospho-D-ribosyl)imidazole-4-carboxamide <-> 5,6,7,8-Tetrahydrofolate + 5-Formamido-1-(5-phospho-D-ribosyl)imidazole-4-carboxamide  (cytoplasm)
   Genes: G_MCH4585689__46__1 [MCH4585689.1]

12. IMP cyclohydrolase, EC 2.1.2.3, 3.5.4.10
   IMP + H2O <-> 5-Formamido-1-(5-phospho-D-ribosyl)imidazole-4-carboxamide  (cytoplasm)
   Genes: G_MCH4585689__46__1 [MCH4585689.1]

13. GAR transformylase-T, EC 2.1.2.-
   ATP + Formate + N1-(5-Phospho-D-ribosyl)glycinamide -> H+ + ADP + Phosphate + N2-Formyl-N1-(5-phospho-D-ribosyl)glycinamide  (cytoplasm)
   Genes: G_MCH4587138__46__1 [MCH4587138.1]

14. Dihydoorotic acid dehydrogenase (quinone8)
   (S)-Dihydroorotate + Ubiquinone-8 -> Ubiquinol-8 + Orotate  (cytoplasm)
   Genes: G_MCH4585719__46__1 [MCH4585719.1]

15. CTP synthase (glutamine), EC 6.3.4.2
   ATP + UTP + L-Glutamine + H2O -> 2 H+ + CTP + ADP + Phosphate + L-Glutamate  (cytoplasm)
   Genes: G_MCH4588706__46__1 [MCH4588706.1]

16. Aspartate carbamoyltransferase, EC 2.1.3.2
   L-Aspartate + Carbamoyl phosphate -> H+ + Phosphate + N-Carbamoyl-L-aspartate  (cytoplasm)
   Genes: G_MCH4589538__46__1 [MCH4589538.1] or G_MCH4585479__46__1 [MCH4585479.1]

17. Phosphoribosylaminoimidazolesuccinocarboxamide synthase, EC 6.3.2.6
   L-Aspartate + 5-amino-1-(5-phospho-D-ribosyl)imidazole-4-carboxylate + ATP -> H+ + ADP + Phosphate + (S)-2-[5-Amino-1-(5-phospho-D-ribosyl)imidazole-4-carboxamido]succinate  (cytoplasm)
   Genes: G_MCH4587067__46__1 [MCH4587067.1]

18. Adenylosuccinate lyase, EC 4.3.2.2
   (S)-2-[5-Amino-1-(5-phospho-D-ribosyl)imidazole-4-carboxamido]succinate <-> 5-Amino-1-(5-Phospho-D-ribosyl)imidazole-4-carboxamide + Fumarate  (cytoplasm)
   Genes: G_MCH4586735__46__1 [MCH4586735.1]

19. Adenylsuccinate lyase, EC 4.3.2.2
   N6-(1,2-Dicarboxyethyl)-AMP <-> Fumarate + AMP  (cytoplasm)
   Genes: G_MCH4586735__46__1 [MCH4586735.1]

20. Fumarate dependent DHORD, EC 1.3.98.1
   (S)-Dihydroorotate + Fumarate -> Orotate + Succinate  (cytoplasm)

21. Purine Nucleoside Phorphoramidase
   GMP-N-?-(N-?-acetyl lysine methyl ester) 5'-phosphoramidate + H2O -> N-?-acetyl lysine methyl ester + GMP  (cytoplasm)
   Genes: G_MCH4588377__46__1 [MCH4588377.1]

22. GMP reductase, EC 1.7.1.7
   2 H+ + GMP + Nicotinamide adenine dinucleotide phosphate - reduced -> IMP + Ammonium + Nicotinamide adenine dinucleotide phosphate  (cytoplasm)
   Genes: G_MCH4584569__46__1 [MCH4584569.1]

23. IMP dehydrogenase, EC 1.1.1.205
   IMP + Nicotinamide adenine dinucleotide + H2O -> H+ + Xanthosine 5'-phosphate + Nicotinamide adenine dinucleotide - reduced  (cytoplasm)
   Genes: G_MCH4584569__46__1 [MCH4584569.1]

24. GMP synthase, EC 6.3.5.2
   ATP + L-Glutamine + Xanthosine 5'-phosphate + H2O -> 2 H+ + Diphosphate + L-Glutamate + GMP + AMP  (cytoplasm)
   Genes: G_MCH4584568__46__1 [MCH4584568.1]

25. GMP synthase, EC 6.3.5.2
   Ammonium + ATP + Xanthosine 5'-phosphate -> 2 H+ + Diphosphate + GMP + AMP  (cytoplasm)
   Genes: G_MCH4584568__46__1 [MCH4584568.1]

26. Adenylosuccinate synthase, EC 6.3.4.4
   L-Aspartate + IMP + GTP -> 2 H+ + Phosphate + GDP + N6-(1,2-Dicarboxyethyl)-AMP  (cytoplasm)
   Genes: G_MCH4585134__46__1 [MCH4585134.1]

27. Dihydroorotic acid (menaquinone-8)
   (S)-Dihydroorotate + Menaquinone 8 -> Menaquinol 8 + Orotate  (cytoplasm)

Genes: G_MCH4588943__46__1, G_MCH4584415__46__1, G_MCH4589356__46__1, G_MCH4585689__46__1, G_MCH4584569__46__1, G_MCH4587064__46__1, G_MCH4586735__46__1, G_MCH4585719__46__1, G_MCH4588706__46__1, G_MCH4585134__46__1, G_MCH4589538__46__1, G_MCH4585479__46__1, G_MCH4584568__46__1, G_MCH4588338__46__1, G_MCH4589928__46__1, G_MCH4587063__46__1, G_MCH4587067__46__1, G_MCH4589402__46__1, G_MCH4588377__46__1, G_MCH4586036__46__1, G_MCH4587138__46__1, G_MCH4589990__46__1